One subsystem of bsubtilis (hollowjellyfish0405/GEM-Analysis-gapseq-AlphaGEM-Zebrafish), a genome-scale metabolic model of an organism or community that the file does not name: 6 reactions and 4 genes.

1. Malonyl-CoA:4-Coumaroyl-CoA malonyltransferase(cyclizing), EC 2.3.1.74, 2.3.1.120
   3 H+ + 3 Malonyl-CoA + 4-Coumaroyl-CoA => 3 CO2 + 4 CoA + Isosalipurpol  (cytosol)
   Genes: sp_P54157_P54157

2. Ferulate:CoA ligase (AMP-forming), EC 6.2.1.34
   ATP + CoA + Ferulate => PPi + H+ + AMP + Feruloyl-CoA  (cytosol)
   Genes: sp_O31826_O31826 or sp_P23971_P23971 or sp_P96575_P96575

3. malonyl-CoA:feruloyl-CoA malonyltransferase (cyclizing), EC 2.3.1.74, 2.3.1.120
   3 H+ + 3 Malonyl-CoA + Feruloyl-CoA => 3 CO2 + 4 CoA + Homoeriodictyol chalcone  (cytosol)
   Genes: sp_P54157_P54157

4. malonyl-CoA:4-coumaroyl-CoA malonyltransferase (cyclizing, reducing), EC 2.3.1.74, 2.3.1.120
   4 H+ + NADPH + 3 Malonyl-CoA + 4-Coumaroyl-CoA => H2O + 3 CO2 + NADP + 4 CoA + Isoliquiritigenin  (cytosol)
   Genes: sp_P54157_P54157

5. malonyl-CoA:cinnamoyl-CoA malonyltransferase (cyclizing), EC 2.3.1.74, 2.3.1.120
   3 H+ + 3 Malonyl-CoA + Cinnamoyl-CoA => 3 CO2 + 4 CoA + Pinocembrin chalcone  (cytosol)
   Genes: sp_P54157_P54157

6. malonyl-CoA:caffeoyl-CoA malonyltransferase (cyclizing), EC 2.3.1.74, 2.3.1.120
   3 H+ + 3 Malonyl-CoA + Caffeoyl-CoA => 3 CO2 + 4 CoA + Eriodictyol chalcone  (cytosol)
   Genes: sp_P54157_P54157

Subsystem: flavonoid di-C-glucosylation